workspaceFinalTests12thSep (franciscozorrilla/Chalmers-iGEM2018): Beta oxidation of phytanic acid (peroxisomal)
Organism: an organism or community that the file does not name
18 reactions.

1. HMR_3480, EC 6.2.1.24
   AMP + phytanoyl-CoA + PPi <-> ATP + CoA + phytanic acid  (system)

2. HMR_3484, EC 1.14.11.18
   AKG + O2 + phytanoyl-CoA -> 2-hydroxyphytanoyl-CoA + CO2 + succinate  (system)

3. HMR_3486, EC 4.1.-.-
   2-hydroxyphytanoyl-CoA -> 2(S)-pristanal + formyl-CoA  (system)

4. HMR_3488, EC 1.14.11.18
   2(S)-pristanal + H2O + NAD+ -> (2R,6S,10S)-pristanate + H+ + NADH  (system)

5. HMR_3489, EC 6.2.1.3
   (2R,6S,10S)-pristanate + ATP + CoA <-> (2S)-pristanoyl-CoA + AMP + PPi  (system)

6. HMR_3498, EC 1.3.3.6
   (2S)-pristanoyl-CoA + O2 -> H2O2 + trans-2,3-dehydropristanoyl-CoA  (system)

7. HMR_3501, EC 4.2.1.17
   H2O + trans-2,3-dehydropristanoyl-CoA -> 3-hydroxypristanoyl-CoA  (system)

8. HMR_3503, EC 1.1.1.35, 1.1.1.211
   3-hydroxypristanoyl-CoA + NAD+ -> 3-ketopristanoyl-CoA + H+ + NADH  (system)

9. 4, 8, 12-Trimethyltridecanoyl Coenzyme A:Propanoyl Coenzyme A C2-4, 8, 12-Trimethyltridecanoyltransferase (HMR_3505), EC 2.3.1.154
   3-ketopristanoyl-CoA + CoA -> 4,8,12-trimethyltridecanoyl-CoA + propanoyl-CoA  (system)

10. HMR_3506, EC 1.3.3.6
   4,8,12-trimethyltridecanoyl-CoA + O2 -> (4R,8R,12R)-trimethyl-(2E)-tridecenoyl-CoA + H2O2  (system)

11. HMR_3508, EC 4.2.1.17
   (4R,8R,12R)-trimethyl-(2E)-tridecenoyl-CoA + H2O -> 3(R)-hydroxy-(4R,8R,12R)-trimethyl-tridecanoyl-CoA  (system)

12. HMR_3509, EC 1.1.1.35, 1.1.1.211
   3(R)-hydroxy-(4R,8R,12R)-trimethyl-tridecanoyl-CoA + NAD+ -> 3-oxo-(4R,8R,12R)-trimethyl-tridecanoyl-CoA + H+ + NADH  (system)

13. HMR_3510, EC 2.3.1.16
   3-oxo-(4R,8R,12R)-trimethyl-tridecanoyl-CoA + CoA -> (2R,6R,10R)-trimethyl-hendecanoyl-CoA + acetyl-CoA  (system)

14. HMR_3511, EC 5.1.99.4
   (2R,6R,10R)-trimethyl-hendecanoyl-CoA -> (2S,6R,10R)-trimethyl-hendecanoyl-CoA  (system)

15. HMR_3512, EC 1.3.3.6
   (2S,6R,10R)-trimethyl-hendecanoyl-CoA + O2 -> (2S,6R,10R)-trimethyl-(2E)-hendecenoyl-CoA + H2O2  (system)

16. HMR_3513, EC 4.2.1.17
   (2S,6R,10R)-trimethyl-(2E)-hendecenoyl-CoA + H2O -> 3(R)-hydroxy-(2S,6R,10)-trimethyl-hendecanoyl-CoA  (system)

17. HMR_3514, EC 1.1.1.35, 1.1.1.211
   3(R)-hydroxy-(2S,6R,10)-trimethyl-hendecanoyl-CoA + NAD+ -> 3-oxo-(2S,6R,10R)-trimethyl-hendecanoyl-CoA + H+ + NADH  (system)

18. HMR_3515, EC 2.3.1.154
   3-oxo-(2S,6R,10R)-trimethyl-hendecanoyl-CoA + CoA -> 4(R),8-dimethyl-nonanoyl-CoA + propanoyl-CoA  (system)